A KEGG organism pathway
Organism: Tissierella sp. Yu-01 (Prokaryotes > Bacteria > other Bacillota > Tissierella)
Genes are placed on KEGG's reference pathway by orthology. The organism may not use every step.

## Reactions
L-Tyrosine <=> 3-(4-Hydroxyphenyl)pyruvate. L-Tyrosine + 2-Oxoglutarate <=> 3-(4-Hydroxyphenyl)pyruvate + L-Glutamate (R00734, EC 2.6.1.1). Catalysed by aspartate aminotransferase: P3962_00780, P3962_04030.
L-Tyrosine <=> Phenol. L-Tyrosine + H2O <=> Phenol + Pyruvate + Ammonia (R00728, EC 4.1.99.2). Catalysed by tyrosine phenol-lyase: P3962_14550.
3,4-Dihydroxyphenylethyleneglycol <=> 3,4-Dihydroxymandelaldehyde. 3,4-Dihydroxyphenylethyleneglycol + NAD+ <=> 3,4-Dihydroxymandelaldehyde + NADH + H+ (R04880, EC 1.1.1.1). Catalysed by S-(hydroxymethyl)glutathione dehydrogenase / alcohol dehydrogenase: P3962_13625.

Name of this pathway: Tyrosine metabolism - Tissierella sp. Yu-01
KEGG pathway tis00350
Class: Metabolism > Amino acid metabolism
